One subsystem of bin85.mdl (vicru93/Community-scale-metabolic-modelling-in-AD), a genome-scale metabolic model of an organism or community that the file does not name: 3 reactions and 6 genes.
The model file names no subsystems; reactions are grouped by the subsystem or pathway that their identifiers have in BiGG, VMH, KEGG or MetaCyc, so a group may be only a fragment of its pathway.

1. Sedoheptulose 1,7-bisphosphate D-glyceraldehyde-3-phosphate-lyase, EC 4.1.2.-, 4.1.2.13
   Sedoheptulose 1,7-bisphosphate <=> Glycerone-phosphate + D-Erythrose4-phosphate  (cytosol)
   Genes: bin85.fa_assembly.RAST.CDS.1317 and bin85.fa_assembly.RAST.CDS.1317_mRNA

2. D-Fructose 6-phosphate:D-glyceraldehyde-3-phosphate glycolaldehyde transferase, EC 2.2.1.1
   D-fructose-6-phosphate + Glyceraldehyde3-phosphate <=> D-Xylulose5-phosphate + D-Erythrose4-phosphate  (cytosol)
   Genes: (bin85.fa_assembly.RAST.CDS.100 and bin85.fa_assembly.RAST.CDS.100_mRNA) or (bin85.fa_assembly.RAST.CDS.99 and bin85.fa_assembly.RAST.CDS.99_mRNA)

3. Sedoheptulose 1,7-bisphosphate 1-phosphohydrolase, EC 3.1.3.11, 3.1.3.37
   H2O + Sedoheptulose 1,7-bisphosphate => Phosphate + Sedoheptulose7-phosphate  (cytosol)

Genes: bin85.fa_assembly.RAST.CDS.1317, bin85.fa_assembly.RAST.CDS.1317_mRNA, bin85.fa_assembly.RAST.CDS.100, bin85.fa_assembly.RAST.CDS.100_mRNA, bin85.fa_assembly.RAST.CDS.99, bin85.fa_assembly.RAST.CDS.99_mRNA

Subsystem: Carbon fixation in photosynthetic organisms